One subsystem of Gut microbiome atlas model msp_0760, a genome-scale metabolic model of Clostridium sp. 29 15 & CAG:265 (metagenomic species pangenome msp_0760): 56 reactions.
The model file names no subsystems; reactions are grouped by the subsystem or pathway that their identifiers have in BiGG, VMH, KEGG or MetaCyc, so a group may be only a fragment of its pathway.

1. ATP phosphohydrolase (protein-secreting), EC 3.6.1.3, 3.6.1.5, 3.6.1.8, 3.6.1.15, 3.6.3.1, 3.6.3.2, 3.6.3.3, 3.6.3.4, 3.6.3.5, 3.6.3.6, 3.6.3.7, 3.6.3.8, 3.6.3.9, 3.6.3.10, 3.6.3.11, 3.6.3.12, 3.6.3.14, 3.6.3.15, 3.6.3.16, 3.6.3.17, 3.6.3.18, 3.6.3.19, 3.6.3.20, 3.6.3.21, 3.6.3.22, 3.6.3.23, 3.6.3.24, 3.6.3.25, 3.6.3.26, 3.6.3.27, 3.6.3.28, 3.6.3.29, 3.6.3.30, 3.6.3.31, 3.6.3.32, 3.6.3.33, 3.6.3.34, 3.6.3.35, 3.6.3.36, 3.6.3.37, 3.6.3.38, 3.6.3.39, 3.6.3.40, 3.6.3.41, 3.6.3.42, 3.6.3.43, 3.6.3.44, 3.6.3.46, 3.6.3.47, 3.6.3.48, 3.6.3.49, 3.6.3.50, 3.6.3.51, 3.6.3.52, 3.6.3.53, 3.6.4.1, 3.6.4.2, 3.6.4.3, 3.6.4.4, 3.6.4.5, 3.6.4.6, 3.6.4.7, 3.6.4.8, 3.6.4.9, 3.6.4.10, 3.6.4.11, 3.6.1.-
   H2O + ATP -> ADP + Phosphate + H+  (cytosol)

2. ATP pyrophosphate-lyase (cyclizing), EC 4.6.1.1
   ATP -> PPi + cAMP  (cytosol)

3. Adenosine 3',5'-phosphate 5'-nucleotidohydrolase, EC 3.1.4.17
   H2O + cAMP -> AMP  (cytosol)

4. Urea amidohydrolase, EC 3.5.1.5
   H2O + 2 H+ + Urea -> CO2 + 2 NH3  (cytosol)

5. ATP:carbamate phosphotransferase, EC 2.7.2.2
   ATP + CO2 + NH3 <-> ADP + H+ + Carbamoylphosphate  (cytosol)

6. AMP phosphoribohydrolase, EC 3.2.2.4
   H2O + AMP <-> ribose-5-phosphate + Adenine  (cytosol)

7. AMP:pyrophosphate phosphoribosyltransferase, EC 2.4.2.7, 2.4.2.8
   PRPP + Adenine -> PPi + AMP  (cytosol)

8. Adenine aminohydrolase, EC 3.5.4.2
   H2O + H+ + Adenine -> NH3 + HYXN  (cytosol)

9. IMP:pyrophosphate phosphoribosyltransferase, EC 2.4.2.8
   PRPP + HYXN -> PPi + IMP  (cytosol)

10. IMP 1,2-hydrolase (decyclizing), EC 3.5.4.10
   H2O + IMP <-> FAICAR  (cytosol)

11. IMP:NAD+ oxidoreductase, EC 1.1.1.205
   H2O + NAD + IMP <-> NADH + H+ + XMP  (cytosol)

12. Xanthosine-5'-phosphate:ammonia ligase (AMP-forming), EC 6.3.4.1, 6.3.5.2
   ATP + NH3 + XMP <-> PPi + AMP + H+ + GMP  (cytosol)

13. ATP:(d)GMP phosphotransferase, EC 2.7.4.8
   ATP + GMP <-> ADP + GDP  (cytosol)

14. Xanthosine-5'-phosphate:L-glutamine amido-ligase (AMP-forming), EC 6.3.5.2
   H2O + ATP + L-Glutamine + XMP -> PPi + AMP + L-Glutamate + H+ + GMP  (cytosol)

15. IMP:L-aspartate ligase (GDP-forming), EC 6.3.4.4
   GTP + L-Aspartate + IMP <-> Phosphate + GDP + 2 H+ + Adenylosuccinate  (cytosol)

16. N6-(1,2-Dicarboxyethyl)AMP AMP-lyase, EC 4.3.2.2
   Adenylosuccinate <-> AMP + Fumarate  (cytosol)

17. 1-(5'-Phosphoribosyl)-5-amino-4-(N-succinocarboxamide)-imidazole, EC 4.3.2.2
   SAICAR <-> Fumarate + AICAR  (cytosol)

18. 10-Formyltetrahydrofolate:5'-phosphoribosyl-5-amino-4-, EC 2.1.2.3
   10-Formyltetrahydrofolate + AICAR -> Tetrahydrofolate + FAICAR  (cytosol)

19. inosine:orthophosphate ribosyltransferase, EC 2.4.2.1, 2.4.2.15
   Phosphate + H+ + Inosine <-> HYXN + Ribose 1-phosphate  (cytosol)

20. Deoxyinosine:orthophosphate ribosyltransferase, EC 2.4.2.1, 2.4.2.4
   Phosphate + H+ + Deoxyinosine <-> HYXN + deoxyribose-1-phosphate  (cytosol)

21. Deoxyguanosine:orthophosphate ribosyltransferase, EC 2.4.2.1, 2.4.2.4
   Phosphate + H+ + Deoxyguanosine <-> Guanine + deoxyribose-1-phosphate  (cytosol)

22. GMP:pyrophosphate phosphoribosyltransferase, EC 2.4.2.7, 2.4.2.8, 2.4.2.22
   PRPP + Guanine -> PPi + GMP  (cytosol)

23. guanosine:orthophosphate ribosyltransferase, EC 2.4.2.1, 2.4.2.15
   Phosphate + H+ + Guanosine <-> Guanine + Ribose 1-phosphate  (cytosol)

24. Adenosine:orthophosphate ribosyltransferase, EC 2.4.2.1
   Phosphate + H+ + Adenosine <-> Adenine + Ribose 1-phosphate  (cytosol)

25. Deoxyadenosine:orthophosphate ribosyltransferase, EC 2.4.2.1, 2.4.2.4
   Phosphate + H+ + Deoxyadenosine <-> Adenine + deoxyribose-1-phosphate  (cytosol)

26. Xanthosine:orthophosphate ribosyltransferase, EC 2.4.2.1
   Phosphate + H+ + Xanthosine <-> XAN + Ribose 1-phosphate  (cytosol)

27. XMP:pyrophosphate phosphoribosyltransferase, EC 2.4.2.22, 2.4.2.8
   PRPP + XAN -> PPi + XMP  (cytosol)

28. P1,P4-Bis(5'-adenosyl) tetraphosphate nucleotidohydrolase, EC 3.6.1.17
   H2O + AppppA -> ATP + AMP  (cytosol)

29. Guanosine 5'-triphosphate pyrophosphohydrolase, EC 3.6.1.8, 3.6.1.19
   H2O + GTP -> PPi + GMP  (cytosol)

30. ATP:GTP 3'-pyrophosphotransferase, EC 2.7.6.5
   ATP + GTP -> AMP + Guanosine 5'-triphosphate,3'-diphosphate  (cytosol)

31. GTP:pyruvate O2-phosphotransferase, EC 2.7.1.40
   GDP + Phosphoenolpyruvate -> Pyruvate + GTP  (cytosol)

32. GTP pyrophosphate-lyase (cyclizing), EC 4.6.1.1, 4.6.1.2
   GTP -> PPi + cGMP  (cytosol)

33. ATP:sulfate adenylyltransferase, EC 2.7.7.4
   ATP + Sulfate + H+ -> PPi + APS  (cytosol)

34. ATP:adenylylsulfate 3'-phosphotransferase, EC 2.7.1.25
   ATP + APS -> ADP + 3-phosphoadenylylsulfate  (cytosol)

35. Inosine 5'-triphosphate pyrophosphohydrolase, EC 3.6.1.8, 3.6.1.19
   H2O + ITP -> PPi + IMP  (cytosol)

36. ADPribose ribophosphohydrolase, EC 3.6.1.13
   H2O + ADPribose -> AMP + ribose-5-phosphate  (cytosol)

37. 5-Phosphoribosylamine:pyrophosphate phosphoribosyltransferase, EC 2.4.2.14
   H2O + L-Glutamine + PRPP -> PPi + L-Glutamate + 5-Phosphoribosylamine  (cytosol)

38. 5-Phospho-D-ribosylamine:glycine ligase (ADP-forming), EC 6.3.4.13
   ATP + Glycine + 5-Phosphoribosylamine -> ADP + Phosphate + H+ + GAR  (cytosol)

39. 10-Formyltetrahydrofolate:5'-phosphoribosylglycinamide, EC 2.1.2.2
   10-Formyltetrahydrofolate + GAR -> H+ + Tetrahydrofolate + N-Formyl-GAR  (cytosol)

40. 5'-Phosphoribosylformylglycinamide:L-glutamine amido-ligase, EC 6.3.5.3
   H2O + ATP + L-Glutamine + N-Formyl-GAR -> ADP + Phosphate + L-Glutamate + H+ + 5'-Phosphoribosylformylglycinamidine  (cytosol)

41. 2-(Formamido)-N1-(5-phosphoribosyl)acetamidine cyclo-ligase, EC 6.3.3.1
   ATP + 5'-Phosphoribosylformylglycinamidine <-> ADP + Phosphate + H+ + AIR  (cytosol)

42. P1,P4-Bis(5'-nucleosyl)-tetraphosphate nucleotidohydrolase, EC 3.6.1.17
   H2O + GppppG -> GTP + GMP  (cytosol)

43. dGTP triphosphohydrolase, EC 3.1.5.1
   H+ + Deoxyguanosine + Triphosphate -> H2O + dGTP  (cytosol)

44. 2'-Deoxyguanosine 5'-triphosphate pyrophosphohydrolase, EC 3.6.1.19
   H2O + dGTP -> PPi + dGMP  (cytosol)

45. ATP:(d)GMP phosphotransferase, EC 2.7.4.12, 2.7.4.8
   ATP + dGMP <-> ADP + dGDP  (cytosol)

46. dATP:pyruvate O2-phosphotransferase, EC 2.7.1.40
   Phosphoenolpyruvate + dGDP -> Pyruvate + dGTP  (cytosol)

47. P1,P4-Bis(5'-nucleosyl)-tetraphosphate nucleotidohydrolase, EC 3.6.1.17
   H2O + XppppX -> XMP + XTP  (cytosol)

48. XTP pyrophosphohydrolase, EC 3.6.1.19
   H2O + XTP -> PPi + XMP  (cytosol)

49. 2'-Deoxyinosine-5'-triphosphate pyrophosphohydrolase, EC 3.6.1.19
   H2O + dITP -> PPi + dIMP  (cytosol)

50. 2',3'-Cyclic AMP 3'-nucleotidohydrolase, EC 3.1.4.16
   H2O + 2',3'-Cyclic AMP -> 3'-AMP  (cytosol)

51. 3'-Adenosine monophosphate phosphohydrolase, EC 3.1.3.6
   H2O + 3'-AMP -> Phosphate + H+ + Adenosine  (cytosol)

52. 2',3'-Cyclic GMP 3'-nucleotidohydrolase, EC 3.1.4.16
   H2O + 2',3'-Cyclic GMP -> Gp  (cytosol)

53. Guanosine 3'-phosphate phosphohydrolase, EC 3.1.3.6
   H2O + Gp -> Phosphate + H+ + Guanosine  (cytosol)

54. 5-carboxyamino-1-(5-phospho-D-ribosyl)imidazole carboxymutase, EC 5.4.99.18
   5'-Phosphoribosyl-4-carboxy-5-aminoimidazole -> H+ + 5-phosphoribosyl-5-carboxyaminoimidazole  (cytosol)

55. Ribonucleotide reductase: GDP, EC 1.17.4.1
   GDP + trdrd -> H2O + dGDP + trdox  (cytosol)

56. Ribonucleotide reductase: GTP, EC 1.17.4.2
   GTP + trdrd -> H2O + dGTP + trdox  (cytosol)

Subsystem: Purine metabolism